Exchange and demand reactions in Campylobacter jejuni subsp. jejuni str. RM3420
Subsystem of 1340842.3 (emmamglass/PATHGENN), a genome-scale metabolic model of Campylobacter jejuni subsp. jejuni str. RM3420. It holds 48 reactions.

Boundary reactions, extracellular, both ways: PAN; Phosphate; Co2+; Nicotinamide; L-Isoleucine; Pyridoxol; L-Threonine; Ca2+; L-Tryptophan; L-Proline; Cl-; BIOT; Folate; H2O; L-Cysteine; K+; Na+; L-Valine; L-Leucine; L-Tyrosine; Fe2+; Mg; Riboflavin; L-Arginine; L-Lysine; L-Methionine; L-Alanine; L-Histidine; Mn2+; L-Glutamate; L-Asparagine; L-Aspartate; L-Glutamine; Glycine; L-Phenylalanine; L-Serine; D-Glucose; HYXN.
Boundary reactions, cytosol, leaves the system: Biomass.
Boundary reactions, cytosol, both ways: N2; Tetrathionate; Oxalosuccinate; Sulfate; p-Hydroxybenzaldehyde; 2,3-Dihydroxy-3-methylvalerate; Pantoate; Diglucosyl-1,2 dipalmitoylglycerol; Homospermidine.